Pathway: C5-Branched dibasic acid metabolism - Bifidobacterium bifidum BGN4
KEGG pathway bbf00660
Organism: Bifidobacterium bifidum BGN4 (Prokaryotes > Bacteria > Actinomycetota > Bifidobacterium)
The steps and any description are KEGG's general ones. This genome's genes are matched to them by orthology.
Class: Metabolism > Carbohydrate metabolism

[Isoleucine biosynthesis, pyruvate => 2-oxobutanoate (module M00535, partly present)]
1) Pyruvate => (R)-2-Methylmalate. Reaction R07399. No gene is listed for this step.
2) (R)-2-Methylmalate <=> 2-Methylmaleate. (R)-2-Methylmalate <=> 2-Methylmaleate + H2O (R03896, EC 4.2.1.35). Catalysed by 3-isopropylmalate/(R)-2-methylmalate dehydratase large subunit: leuC (BBB_0192); 3-isopropylmalate/(R)-2-methylmalate dehydratase small subunit: leuD (BBB_0193).
3) 2-Methylmaleate <=> D-erythro-3-Methylmalate. 2-Methylmaleate + H2O <=> D-erythro-3-Methylmalate (R03898, EC 4.2.1.35). Catalysed by 3-isopropylmalate/(R)-2-methylmalate dehydratase large subunit: leuC; 3-isopropylmalate/(R)-2-methylmalate dehydratase small subunit: leuD.
4) D-erythro-3-Methylmalate <=> 2-Oxobutanoate. 2-Oxobutanoate + CO2 + NADH + H+ <=> D-erythro-3-Methylmalate + NAD+ (R00994, EC 1.1.1.85). Catalysed by 3-isopropylmalate dehydrogenase: leuB (BBB_0375).

[Further reactions]
* Pyruvate => (S)-2-Acetolactate. (S)-2-Acetolactate + CO2 <=> 2 Pyruvate (R00226, EC 2.2.1.6). Catalysed by acetolactate synthase I/II/III large subunit: ilvB (BBB_0326); acetolactate synthase I/III small subunit: ilvN (BBB_0327).
* (S)-2-Acetolactate => (R)-Acetoin. (S)-2-Acetolactate <=> (R)-Acetoin + CO2 (R02948, EC 4.1.1.5). Catalysed by acetolactate decarboxylase: budA (BBB_1543).
* Itaconate <=> Itaconyl-CoA. ATP + Itaconate + CoA <=> ADP + Orthophosphate + Itaconyl-CoA (R02404, EC 6.2.1.5). Catalysed by succinyl-CoA synthetase alpha subunit: sucD (BBB_0934); succinyl-CoA synthetase beta subunit: sucC (BBB_0935).

[Compounds on the reference map, across all species]
Pyruvate; Acetyl-CoA; L-Glutamate; 2-Oxoglutarate; Acetate; Glyoxylate; Propanoyl-CoA; 2-Oxobutanoate; cis-Aconitate; Itaconate; Itaconyl-CoA; 4-Methylene-L-glutamate; (R)-Acetoin; (3S)-Citramalyl-CoA; 4-Methylene-L-glutamine; Mesaconate; 2-Methylmaleate; trans-Aconitate; (R)-2-Methylmalate; (S)-2-Methylmalate; 2-Hydroxyglutarate; Propanoyl phosphate; L-threo-3-Methylaspartate; (S)-2-Acetolactate; L-erythro-3-Methylmalyl-CoA; 2-Methylfumaryl-CoA; L-threo-3-Methylmalate; Methyloxaloacetate; D-threo-3-Methylmalate; D-erythro-3-Methylmalate; Parapyruvate; 4-Hydroxy-4-methylglutamate; 4-Methylene-2-oxoglutarate; 4-Methyl-L-glutamate; 2-Hydroxyparaconate

[Related pathways]
* Glycolysis / Gluconeogenesis; Citrate cycle (TCA cycle); Alanine, aspartate and glutamate metabolism; Valine, leucine and isoleucine biosynthesis; Pyruvate metabolism; Propanoate metabolism; Nicotinate and nicotinamide metabolism
